One subsystem of iCN718 strain model 470.2913, a genome-scale metabolic model of Acinetobacter baumannii strain 470.2913: 10 reactions and 7 genes.

1. 1-deoxy-D-xylulose 5-phosphate synthase, EC 2.2.1.7
   Glyceraldehyde 3-phosphate + H+ + Pyruvate => CO2 + 1-deoxy-D-xylulose 5-phosphate  (cytosol)
   Genes: ABAYE0381

2. 1-deoxy-D-xylulose reductoisomerase, EC 1.1.1.267
   1-deoxy-D-xylulose 5-phosphate + H+ + Nicotinamide adenine dinucleotide phosphate - reduced => 2-C-methyl-D-erythritol 4-phosphate + Nicotinamide adenine dinucleotide phosphate  (cytosol)
   Genes: ABAYE1581

3. 2-C-methyl-D-erythritol 4-phosphate cytidylyltransferase, EC 2.7.7.60
   2-C-methyl-D-erythritol 4-phosphate + CTP C9H12N3O14P3 + H+ => 4-(cytidine 5'-diphospho)-2-C-methyl-D-erythritol + Diphosphate  (cytosol)
   Genes: ABAYE1672

4. 2-C-methyl-D-erythritol 2,4-cyclodiphosphate synthase, EC 4.6.1.12
   2-phospho-4-(cytidine 5'-diphospho)-2-C-methyl-D-erythritol => 2-C-methyl-D-erythritol 2,4-cyclodiphosphate + CMP C9H12N3O8P  (cytosol)
   Genes: ABAYE1569

5. 2C-methyl-D-erythritol 2,4 cyclodiphosphate dehydratase
   2-C-methyl-D-erythritol 2,4-cyclodiphosphate + Nicotinamide adenine dinucleotide - reduced => 1-hydroxy-2-methyl-2-(E)-butenyl 4-diphosphate + H2O + Nicotinamide adenine dinucleotide  (cytosol)
   Genes: ABAYE3263

6. 1-hydroxy-2-methyl-2-(E)-butenyl 4-diphosphate reductase (ipdp), EC 1.17.1.2
   1-hydroxy-2-methyl-2-(E)-butenyl 4-diphosphate + H+ + Nicotinamide adenine dinucleotide - reduced => H2O + Isopentenyl diphosphate + Nicotinamide adenine dinucleotide  (cytosol)
   Genes: ABAYE0313

7. Dimethylallyltranstransferase, EC 2.5.1.1
   Dimethylallyl diphosphate + Isopentenyl diphosphate => Geranyl diphosphate + Diphosphate  (cytosol)
   Genes: ABAYE0722

8. Geranyltranstransferase, EC 2.5.1.10
   Geranyl diphosphate + Isopentenyl diphosphate => Farnesyl diphosphate + Diphosphate  (cytosol)
   Genes: ABAYE0722

9. Geranylgeranyltranstransferase, EC 2.5.1.81
   Geranylgeranyl diphosphate C20H33O7P2 + Isopentenyl diphosphate => All trans Pentaprenyl diphosphate C25H41O7P2 + Diphosphate  (cytosol)

10. Trans-hexaprenyltranstransferase, EC 2.5.1.-
   All trans Hexaprenyl diphosphate C30H49O7P2 + Isopentenyl diphosphate => All-trans-Heptaprenyl diphosphate + Diphosphate  (cytosol)

Subsystem: Biosynthesis of steroids